A KEGG organism pathway
Organism: Corynebacterium pseudotuberculosis 31 (Prokaryotes > Bacteria > Actinomycetota > Corynebacterium)
Projected from a reference pathway through KEGG orthologs, so not all of it need apply to this organism.

Reactions
Succinate semialdehyde => Succinate. Succinate semialdehyde + NAD+ + H2O <=> Succinate + NADH + H+ (R00713, EC 1.2.1.16). Catalysed by succinate-semialdehyde dehydrogenase / glutarate-semialdehyde dehydrogenase: CP31_03575, CP31_10200.
Succinate semialdehyde => Succinate. Succinate semialdehyde + NADP+ + H2O <=> Succinate + NADPH + H+ (R00714, EC 1.2.1.16, 1.2.1.79). Catalysed by succinate-semialdehyde dehydrogenase / glutarate-semialdehyde dehydrogenase: CP31_03575, CP31_10200.
Succinate <=> Fumarate. Quinone + Succinate <=> Hydroquinone + Fumarate (R02164, EC 1.3.5.1). Catalysed by succinate dehydrogenase flavoprotein subunit: sdhA (CP31_01525); succinate dehydrogenase iron-sulfur subunit: CP31_01530; succinate dehydrogenase cytochrome b subunit: CP31_01520.
Pyruvate => Acetyl-CoA. Acetyl-CoA + Formate <=> CoA + Pyruvate (R00212, EC 2.3.1.54). Catalysed by formate C-acetyltransferase: pflB (CP31_01570).
Pyruvate => (S)-2-Acetolactate. (S)-2-Acetolactate + CO2 <=> 2 Pyruvate (R00226, EC 2.2.1.6). Catalysed by acetolactate synthase I/II/III large subunit: CP31_04840; acetolactate synthase I/III small subunit: ilvN (CP31_04845).
(S)-2-Acetolactate => (R)-Acetoin. (S)-2-Acetolactate <=> (R)-Acetoin + CO2 (R02948, EC 4.1.1.5). Catalysed by acetolactate decarboxylase: budA (CP31_04325).
Succinyl-CoA <=> Succinate. Succinyl-CoA + Acetate <=> Acetyl-CoA + Succinate (R10343, EC 2.8.3.18). Catalysed by succinyl-CoA:acetate CoA-transferase: CP31_09065.

Compounds on the reference map, across all species
Pyruvate; Acetyl-CoA; L-Glutamate; 2-Oxoglutarate; Succinate; Succinyl-CoA; Fumarate; Methanol; Butanoyl-CoA; Acetoacetate; Acetone; Succinate semialdehyde; Butanoic acid; Acetoacetyl-CoA; 4-Aminobutanoate; (S)-3-Hydroxy-3-methylglutaryl-CoA; (R)-Malate; Diacetyl; (R)-Acetoin; Crotonoyl-CoA; 4-Hydroxybutanoic acid; (R)-3-Hydroxybutanoate; (S)-3-Hydroxybutanoyl-CoA; Maleic acid; Butanal; (S)-Acetoin; Propan-2-ol; Vinylacetyl-CoA; Glutaconyl-1-CoA; Butanoylphosphate; 2-Hydroxyglutarate; (R,R)-Butane-2,3-diol; (S,S)-Butane-2,3-diol; 2-Hydroxyglutaryl-CoA; (R)-3-Hydroxybutanoyl-CoA; (R)-3-((R)-3-Hydroxybutanoyloxy)butanoate; (S)-2-Acetolactate; 1-Butanol; Poly-beta-hydroxybutyrate; 3-Butynoate; 3-Butyn-1-al; 3-Butyn-1-ol; 4-Hydroxybutyryl-CoA; Methyl acetate; meso-2,3-Butanediol; Propane; Butane

The pathway described above: Butanoate metabolism - Corynebacterium pseudotuberculosis 31
KEGG pathway cop00650
Class: Metabolism > Carbohydrate metabolism

Related pathways
Glycolysis / Gluconeogenesis; Citrate cycle (TCA cycle); Alanine, aspartate and glutamate metabolism; Arginine and proline metabolism; Pyruvate metabolism; Vitamin B6 metabolism
